Ascorbate and aldarate metabolism in Clostridium botulinum
Subsystem of 1491.662 (emmamglass/PATHGENN), a genome-scale metabolic model of Clostridium botulinum. It holds 3 reactions and 8 genes.
The model file names no subsystems; reactions are grouped by the subsystem or pathway that their identifiers have in BiGG, VMH, KEGG or MetaCyc, so a group may be only a fragment of its pathway.
Gene identifiers with a prefix, such as pih:UB51_09680, appear to be sequence matches in KEGG and can belong to other species.

- L-Ascorbate + Protein N-pros-phosphohistidine <-> L-Ascorbate 6-phosphate + Protein histidine in the cytosol. rxn07486 (EC 2.7.1.69), encoded by pih:UB51_09680 or cbo:CBO2151 or cbo:CBO2150 or bli:BL01774 or cby:CLM_2364 or spsy:AZE41_09665.
- Glucurone + 2 H2O + NAD <-> D-Glucarate + NADH + 3 H+ in the cytosol. D-Glucuronolactone:NAD+ oxidoreductase (EC 1.2.1.3), encoded by cbf:CLI_1188.
- L-Galactose + NAD <-> L-Galactono-1,4-lactone + NADH + H+ in the cytosol. L-Galactose:Nad+ 1-Oxidoreductase (EC 1.1.1.122, 1.1.1.316), encoded by palb:EJC50_05875.